Cardiolipin Biosynthesis CL(16:0/18:4(6Z,9Z,12Z,15Z)/22:5(7Z,10Z,13Z,16Z,19Z)/22:5(4Z,7Z,10Z,13Z,16Z)) (SMP0206797)

Organism: Homo sapiens
Category: Metabolite Pathway / Metabolic

Description:
Cardiolipin (CL) is an important component of the inner mitochondrial membrane where it constitutes about 20% of the total lipid composition. It is essential for the optimal function of numerous enzymes that are involved in mitochondrial energy metabolism (Wikipedia). Cardiolipin biosynthesis occurs mainly in the mitochondria, but there also exists an alternative synthesis route for CDP-diacylglycerol that takes place in the endoplasmic reticulum. This second route may supplement this pathway. All membrane-localized enzymes are coloured dark green in the image. First, dihydroxyacetone phosphate (or glycerone phosphate) from glycolysis is used by the cytosolic enzyme glycerol-3-phosphate dehydrogenase [NAD(+)] to synthesize sn-glycerol 3-phosphate. Second, the mitochondrial outer membrane enzyme glycerol-3-phosphate acyltransferase esterifies an acyl-group to the sn-1 position of sn-glycerol 3-phosphate to form 1-acyl-sn-glycerol 3-phosphate (lysophosphatidic acid or LPA). Third, the enzyme 1-acyl-sn-glycerol-3-phosphate acyltransferase converts LPA into phosphatidic acid (PA or 1,2-diacyl-sn-glycerol 3-phosphate) by esterifying an acyl-group to the sn-2 position of the glycerol backbone. PA is then transferred to the inner mitochondrial membrane to continue cardiolipin synthesis. Fourth, magnesium-dependent phosphatidate cytidylyltransferase catalyzes the conversion of PA into CDP-diacylglycerol. Fifth, CDP-diacylglycerol--glycerol-3-phosphate 3-phosphatidyltransferase synthesizes phosphatidylglycerophosphate (PGP). Sixth, phosphatidylglycerophosphatase and protein-tyrosine phosphatase dephosphorylates PGP to form phosphatidylglycerol (PG). Last, cardiolipin synthase catalyzes the synthesis of cardiolipin by transferring a phosphatidyl group from a second CDP-diacylglycerol to PG. It requires a divalent metal cation cofactor.